One subsystem of SRR9221952.asm1 (Gibbons-Lab/2021_microbiome_course_data), a genome-scale metabolic model of an organism or community that the file does not name: 8 reactions and 5 genes.
The model file names no subsystems; reactions are grouped by the subsystem or pathway that their identifiers have in BiGG, VMH, KEGG or MetaCyc, so a group may be only a fragment of its pathway.

reaction | equation | compartment | EC | gene rule | PMID
Adenosylcobinamide-phosphate synthase | Adenosyl-cobyric acid + 1-Aminopropan-2-ol + ATP -> Adenosyl cobinamide + ADP + H+ + Phosphate | cytosol | 6.3.1.10 | k141_1202_53 or (k141_1202_52 and k141_1202_53) | -
Adenosylcobinamide-phosphate synthase | Adenosyl-cobyric acid + D-1-Aminopropan-2-ol O-phosphate + ATP -> Adenosyl cobinamide phosphate + ADP + H+ + Phosphate | cytosol | 6.3.1.10 | k141_1202_53 or (k141_1202_52 and k141_1202_53) | -
Hydroxymethylpyrimidine kinase (CTP) | 4-Amino-5-hydroxymethyl-2-methylpyrimidine + CTP -> 4-Amino-2-methyl-5-phosphomethylpyrimidine + CDP + H+ | cytosol | - | k141_962_25 | -
Hydroxymethylpyrimidine kinase (UTP) | 4-Amino-5-hydroxymethyl-2-methylpyrimidine + UTP -> 4-Amino-2-methyl-5-phosphomethylpyrimidine + H+ + UDP | cytosol | - | k141_962_25 | -
Hydroxymethylpyrimidine kinase (GTP) | 4-Amino-5-hydroxymethyl-2-methylpyrimidine + GTP -> 4-Amino-2-methyl-5-phosphomethylpyrimidine + GDP + H+ | cytosol | - | k141_962_25 | -
5,10-methylenetetrahydrofolate reductase (FADH2) | Flavin adenine dinucleotide reduced + H+ + 5,10-Methylenetetrahydrofolate -> 5-Methyltetrahydrofolate + Flavin adenine dinucleotide oxidized | cytosol | 1.7.99.5 | - | -
Phosphopantothenate-cysteine ligase | D-4'-Phosphopantothenate + CTP + L-Cysteine -> N-((R)-4-Phosphopantothenoyl)-L-cysteine + CDP + H+ + Phosphate | cytosol | 6.3.2.5 | k141_164_89 | -
Protoporphyrinogen oxidase (anaerobic, FAD) | 3 Flavin adenine dinucleotide oxidized + Protoporphyrinogen IX -> 3 Flavin adenine dinucleotide reduced + Protoporphyrin | cytosol | - | k141_90_24 | -

Subsystem: Vitamins and Cofactor Biosynthesis